Path2Models BMID000000140571: Riboflavin metabolism
Organism: Runella slithyformis (strain ATCC 29530 / DSM 19594 / LMG 11500 / NCIMB 11436 / LSU 4)
11 reactions and 10 genes.
The model assigns no subsystems; reactions are grouped by the KEGG pathway of their KEGG reaction, so a group may be only a fragment of its pathway. Arrows are two-way because the pipeline did not curate directions.

1. GTP 7,8-8,9-dihydrolase (diphosphate-forming) (MNXR2835_i), EC 3.5.4.25
   3 H2O + GTP <-> 2 H(+) + diphosphate(3-) + formate + 2,5-diamino-4-hydroxy-6-(5-phosphonatoribosylamino)pyrimidine(3-)  (intracellular)
   Genes: Runsl_2098 or MetaCyc_GHKZ_2120_MONOMER
   KEGG R00425

2. 2,5-Diamino-6-hydroxy-4-(5-phosphoribosylamino)-pyrimidine 2-aminohydrolase (MNXR1583_i), EC 3.5.4.26
   H(+) + H2O + 2,5-diamino-4-hydroxy-6-(5-phosphonatoribosylamino)pyrimidine(3-) <-> NH4(+) + 5-amino-6-(5-phospho-D-ribosylamino)uracil  (intracellular)
   Genes: Runsl_3162 or MetaCyc_GHKZ_3185_MONOMER
   KEGG R03459

3. 5-amino-6-(5-phosphoribitylamino)uracil:NADP+ 1'-oxidoreductase (MNXR745_i), EC 1.1.1.193
   H(+) + 5-amino-6-(5-phospho-D-ribosylamino)uracil + NADPH <-> 5-amino-6-(5-phospho-D-ribitylamino)uracil + NADP(+)  (intracellular)
   Genes: Runsl_3162 or MetaCyc_GHKZ_3185_MONOMER
   KEGG R03458

4. R07280 (MNXR4352_i), EC 3.1.3.-
   5-amino-6-(D-ribitylamino)uracil + phosphate <-> 5-amino-6-(5-phospho-D-ribitylamino)uracil + H2O  (intracellular)
   KEGG R07280

5. FMNH2:NADP+ oxidoreductase (MNXR55424_i), EC 1.5.1.-, 1.5.1.29, 1.5.1.38, 1.5.1.39
   2 H(+) + flavin mononucleotide + NADPH <-> FMNH2 + NADP(+)  (intracellular)
   Genes: MetaCyc_GHKZ_1623_MONOMER
   KEGG R05706

6. FMNH2:NAD+ oxidoreductase (MNXR55427_i), EC 1.5.1.-, 1.5.1.29, 1.5.1.39, 1.5.1.41, 1.5.1.42
   2 H(+) + NADH(2-) + flavin mononucleotide <-> FMNH2 + NAD(+)  (intracellular)
   Genes: MetaCyc_GHKZ_869_MONOMER
   KEGG R05705

7. D-ribulose 5-phosphate formate-lyase (L-3,4-dihydroxybutan-2-one 4-phosphate-forming) (MNXR55201_i), EC 4.1.99.12
   H(+) + 1-deoxy-L-glycero-tetrulose 4-phosphate + formate <-> D-ribulose 5-phosphate(2-)  (intracellular)
   Genes: Runsl_2098 or MetaCyc_GHKZ_2120_MONOMER
   KEGG R07281

8. ATP:FMN adenylyltransferase (MNXR55426_i), EC 2.7.7.2
   H(+) + ATP + flavin mononucleotide <-> diphosphate(3-) + FAD  (intracellular)
   KEGG R00161

9. ATP:riboflavin 5'-phosphotransferase (MNXR55877_i), EC 2.7.1.26
   H(+) + flavin mononucleotide + ADP <-> riboflavin + ATP  (intracellular)
   KEGG R00549

10. 6,7-Dimethyl-8-(1-D-ribityl)lumazine:6,7-dimethyl-8-(1-D-ribityl)lumazine 2,3-butanediyltransferase (MNXR4584_i), EC 2.5.1.9
   H(+) + riboflavin + 5-amino-6-(D-ribitylamino)uracil <-> H(+) + 2 6,7-dimethyl-8-(1-D-ribityl)lumazine  (intracellular)
   Genes: Runsl_1886 or MetaCyc_GHKZ_1908_MONOMER
   KEGG R00066

11. 5-amino-6-(D-ribitylamino)uracil butanedionetransferase (MNXR55878_i), EC 2.5.1.78, 2.5.1.9
   H(+) + 6,7-dimethyl-8-(1-D-ribityl)lumazine + 2 H2O + phosphate <-> H(+) + 1-deoxy-L-glycero-tetrulose 4-phosphate + 5-amino-6-(D-ribitylamino)uracil  (intracellular)
   Genes: Runsl_2022 or MetaCyc_GHKZ_2044_MONOMER
   KEGG R04457

Genes: Runsl_2098, MetaCyc_GHKZ_2120_MONOMER, Runsl_3162, MetaCyc_GHKZ_3185_MONOMER, Runsl_2022, MetaCyc_GHKZ_2044_MONOMER, Runsl_1886, MetaCyc_GHKZ_1908_MONOMER, MetaCyc_GHKZ_1623_MONOMER, MetaCyc_GHKZ_869_MONOMER